# Integrated stress response (ISR) signaling pathway - Glaesserella parasuis ZJ0906
KEGG pathway hpaz04156
Organism: Glaesserella parasuis ZJ0906 (Prokaryotes > Bacteria > other Gammaproteobacteria > Glaesserella)
Projected from a reference pathway through KEGG orthologs, so not all of it need apply to this organism.
Class: Cellular Processes > Cell growth and death

## Genes
  K756_01210: heat shock protein 90 [K04079]
  K756_t12164: tRNA-Met [K14230]
  K756_t12202: tRNA-Met [K14230]
  K756_t12228: tRNA-Met [K14230]
  dnaK (K756_08905): molecular chaperone DnaK [K04043]
  K756_08710: chaperonin GroEL (HSP60 family) protein [K04077; EC 5.6.1.7]
